TRUNC_070 (petemeng/metagenomics-best-practices): methylglyoxal degradation III
Organism: an organism or community that the file does not name
4 reactions and 3 genes.

reaction | equation | compartment | EC | gene rule | PMID
Glycerol:NAD+ oxidoreductase | NAD + Glycerol ⇌ H+ + NADH + D-Glyceraldehyde | cytosol | 1.1.1.1 | TRUNC_070__k141_11329_27 or TRUNC_070__k141_2431_24 | -
Glycerol:NADP+ oxidoreductase | NADP + Glycerol ⇌ H+ + NADPH + D-Glyceraldehyde | cytosol | 1.1.1.2 | TRUNC_070__k141_30190_15 | -
Propane-1,2-diol:NAD+ 1-oxidoreductase | NADP + 1,2-Propanediol ⇌ H+ + NADPH + Lactaldehyde | cytosol | 1.1.1.55 | TRUNC_070__k141_30190_15 | -
Propane-1,2-diol:NAD+ 1-oxidoreductase | NADP + (2S)-propane-1,2-diol ⇌ H+ + NADPH + L-Lactaldehyde | cytosol | 1.1.1.55 | TRUNC_070__k141_30190_15 | -

Genes: TRUNC_070__k141_11329_27, TRUNC_070__k141_2431_24, TRUNC_070__k141_30190_15